One subsystem of AGORA2 Enterococcus faecium H17575, a genome-scale metabolic model of Enterococcus faecium H17575, version 2.01: 11 reactions and 12 genes.

reaction | equation | compartment | EC | gene rule | PMID
Meso-diaminopimelate D-dehydrogenase | meso-2,6-Diaminoheptanedioate + H2O + NADP+ <-> H+ + L-2-Amino-6-oxopimelate + NADPH + Ammonium | cytosol | 1.4.1.16 | 1157446.3.2403.peg | -
dihydrofolate synthase | ATP + Dihydropteroate + L-glutamate -> ADP + 7,8-Dihydrofolate + H+ + phosphate | cytosol | 6.3.2.12 | 1157446.3.1670_11_19.peg | -
dihydrofolate reductase | 7,8-Dihydrofolate + NADP+ <-> Folate + NADPH | cytosol | 1.5.1.3 | SIA_RS07600 or SIA_RS10385 or SIA_RS12365 | -
Dihydrofolate Reductase | 7,8-Dihydrofolate + H+ + NADPH <-> NADP+ + 5,6,7,8-Tetrahydrofolate | cytosol | 1.5.1.3 | 1157446.3.1577_12.peg or 1157446.3.1953_12.peg or 1157446.3.978_12.peg | -
TetrahydrofolateL-glutamate gamma-ligase (ADP-forming) | ATP + L-glutamate + 5,6,7,8-Tetrahydrofolate -> ADP + H+ + phosphate + Tetrahydrofolyl-[Glu](2) | cytosol | 6.3.2.17 | 1157446.3.1670_11_19.peg | -
Formate-Tetrahydrofolate Ligase | ATP + Formate + 5,6,7,8-Tetrahydrofolate -> 10-Formyltetrahydrofolate + ADP + phosphate | cytosol | 6.3.2.17 | SIA_RS09315 | -
Folylpolyglutamate Synthetase (10Fthf) | 10-Formyltetrahydrofolate + ATP + 4 L-glutamate -> 10-formyltetrahydrofolate-[Glu](5) + ADP + 3 H2O + H+ + phosphate | cytosol | 6.3.2.17 | SIA_RS10940 and SIA_RS10940 | -
Methenyltetrahydrofolate Cyclohydrolase | H2O + 5,10-Methenyltetrahydrofolate <-> 10-Formyltetrahydrofolate + H+ | cytosol | 3.5.4.9 | SIA_RS09315 or (SIA_RS11340 and SIA_RS11340) | -
5-Formethyltetrahydrofolate Cyclo-Ligase | 5-formyltetrahydrofolate(2-) + ATP -> ADP + 5,10-Methenyltetrahydrofolate + phosphate | cytosol | 6.3.3.2 | SIA_RS07625 | -
Methylenetetrahydrofolate Dehydrogenase (NADP) | 5,10-Methylenetetrahydrofolate + NADP+ <-> 5,10-Methenyltetrahydrofolate + NADPH | cytosol | 1.5.1.5 | SIA_RS11340 and SIA_RS11340 | -
methylenetetrahydrofolate reductase NADPH2 | 5-Methyltetrahydrofolate + NADP+ <-> 2 H+ + 5,10-Methylenetetrahydrofolate + NADPH | cytosol | 1.5.1.20 | - | -

Genes: 1157446.3.2403.peg, SIA_RS07600, SIA_RS10385, SIA_RS12365, 1157446.3.1577_12.peg, 1157446.3.1953_12.peg, 1157446.3.978_12.peg, 1157446.3.1670_11_19.peg, SIA_RS10940, SIA_RS07625, SIA_RS09315, SIA_RS11340

Subsystem: Folate metabolism